HepG2_ecModel_batch_MEM (SysBioChalmers/EnzymeConstrained_humanModels): Transport (part 56 of 70)
Organism: an organism or community that the file does not name
16366 reactions and 2060 genes.
The model file names no subsystems; reactions are grouped by the subsystem or pathway that their identifiers have in BiGG, VMH, KEGG or MetaCyc, so a group may be only a fragment of its pathway.

- 0.00957854 prot_P33121 [extracellular] + pmet_HMR_2989 [endoplasmic reticulum] → (11Z,14Z,17Z)-eicosatrienoyl-CoA [endoplasmic reticulum] + AMP [endoplasmic reticulum] + PPi [endoplasmic reticulum]. (No4), no gene assigned.
- 0.00957854 prot_Q9UKU0 [extracellular] + pmet_HMR_2989 [endoplasmic reticulum] → (11Z,14Z,17Z)-eicosatrienoyl-CoA [endoplasmic reticulum] + AMP [endoplasmic reticulum] + PPi [endoplasmic reticulum]. (No5), no gene assigned.
- 0.00957854 prot_Q9ULC5 [extracellular] + pmet_HMR_2989 [endoplasmic reticulum] → (11Z,14Z,17Z)-eicosatrienoyl-CoA [endoplasmic reticulum] + AMP [endoplasmic reticulum] + PPi [endoplasmic reticulum]. (No6), no gene assigned.
- 0.00957854 prot_O60488 [extracellular] + pmet_HMR_2990 [endoplasmic reticulum] → 13,16,19-docosatrienoyl-CoA [endoplasmic reticulum] + AMP [endoplasmic reticulum] + PPi [endoplasmic reticulum]. (No1), no gene assigned.
- 0.00957854 prot_O95573 [extracellular] + pmet_HMR_2990 [endoplasmic reticulum] → 13,16,19-docosatrienoyl-CoA [endoplasmic reticulum] + AMP [endoplasmic reticulum] + PPi [endoplasmic reticulum]. (No2), no gene assigned.
- 0.00957854 prot_O14975 [extracellular] + pmet_HMR_2990 [endoplasmic reticulum] → 13,16,19-docosatrienoyl-CoA [endoplasmic reticulum] + AMP [endoplasmic reticulum] + PPi [endoplasmic reticulum]. (No3), no gene assigned.
- 0.00957854 prot_P33121 [extracellular] + pmet_HMR_2990 [endoplasmic reticulum] → 13,16,19-docosatrienoyl-CoA [endoplasmic reticulum] + AMP [endoplasmic reticulum] + PPi [endoplasmic reticulum]. (No4), no gene assigned.
- 0.00957854 prot_Q9UKU0 [extracellular] + pmet_HMR_2990 [endoplasmic reticulum] → 13,16,19-docosatrienoyl-CoA [endoplasmic reticulum] + AMP [endoplasmic reticulum] + PPi [endoplasmic reticulum]. (No5), no gene assigned.
- 0.00957854 prot_Q9ULC5 [extracellular] + pmet_HMR_2990 [endoplasmic reticulum] → 13,16,19-docosatrienoyl-CoA [endoplasmic reticulum] + AMP [endoplasmic reticulum] + PPi [endoplasmic reticulum]. (No6), no gene assigned.
- 0.000231481 prot_O60488 [extracellular] + pmet_HMR_2991 [endoplasmic reticulum] → ATP [endoplasmic reticulum] + CoA [endoplasmic reticulum] + linoleate [endoplasmic reticulum]. (No1), no gene assigned.
- 0.000231481 prot_O95573 [extracellular] + pmet_HMR_2991 [endoplasmic reticulum] → ATP [endoplasmic reticulum] + CoA [endoplasmic reticulum] + linoleate [endoplasmic reticulum]. (No2), no gene assigned.
- 0.000231481 prot_O14975 [extracellular] + pmet_HMR_2991 [endoplasmic reticulum] → ATP [endoplasmic reticulum] + CoA [endoplasmic reticulum] + linoleate [endoplasmic reticulum]. (No3), no gene assigned.
- 0.000231481 prot_P33121 [extracellular] + pmet_HMR_2991 [endoplasmic reticulum] → ATP [endoplasmic reticulum] + CoA [endoplasmic reticulum] + linoleate [endoplasmic reticulum]. (No4), no gene assigned.
- 0.000231481 prot_Q9UKU0 [extracellular] + pmet_HMR_2991 [endoplasmic reticulum] → ATP [endoplasmic reticulum] + CoA [endoplasmic reticulum] + linoleate [endoplasmic reticulum]. (No5), no gene assigned.
- 0.000231481 prot_Q9ULC5 [extracellular] + pmet_HMR_2991 [endoplasmic reticulum] → ATP [endoplasmic reticulum] + CoA [endoplasmic reticulum] + linoleate [endoplasmic reticulum]. (No6), no gene assigned.
- 0.000231481 prot_O60488 [extracellular] + pmet_HMR_2992 [endoplasmic reticulum] → ATP [endoplasmic reticulum] + CoA [endoplasmic reticulum] + gamma-linolenate [endoplasmic reticulum]. (No1), no gene assigned.
- 0.000231481 prot_O95573 [extracellular] + pmet_HMR_2992 [endoplasmic reticulum] → ATP [endoplasmic reticulum] + CoA [endoplasmic reticulum] + gamma-linolenate [endoplasmic reticulum]. (No2), no gene assigned.
- 0.000231481 prot_O14975 [extracellular] + pmet_HMR_2992 [endoplasmic reticulum] → ATP [endoplasmic reticulum] + CoA [endoplasmic reticulum] + gamma-linolenate [endoplasmic reticulum]. (No3), no gene assigned.
- 0.000231481 prot_P33121 [extracellular] + pmet_HMR_2992 [endoplasmic reticulum] → ATP [endoplasmic reticulum] + CoA [endoplasmic reticulum] + gamma-linolenate [endoplasmic reticulum]. (No4), no gene assigned.
- 0.000231481 prot_Q9UKU0 [extracellular] + pmet_HMR_2992 [endoplasmic reticulum] → ATP [endoplasmic reticulum] + CoA [endoplasmic reticulum] + gamma-linolenate [endoplasmic reticulum]. (No5), no gene assigned.
- 0.000231481 prot_Q9ULC5 [extracellular] + pmet_HMR_2992 [endoplasmic reticulum] → ATP [endoplasmic reticulum] + CoA [endoplasmic reticulum] + gamma-linolenate [endoplasmic reticulum]. (No6), no gene assigned.
- 0.000231481 prot_O60488 [extracellular] + pmet_HMR_2994 [endoplasmic reticulum] → ATP [endoplasmic reticulum] + CoA [endoplasmic reticulum] + dihomo-gamma-linolenate [endoplasmic reticulum]. (No1), no gene assigned.
- 0.000231481 prot_O95573 [extracellular] + pmet_HMR_2994 [endoplasmic reticulum] → ATP [endoplasmic reticulum] + CoA [endoplasmic reticulum] + dihomo-gamma-linolenate [endoplasmic reticulum]. (No2), no gene assigned.
- 0.000231481 prot_O14975 [extracellular] + pmet_HMR_2994 [endoplasmic reticulum] → ATP [endoplasmic reticulum] + CoA [endoplasmic reticulum] + dihomo-gamma-linolenate [endoplasmic reticulum]. (No3), no gene assigned.
- 0.000231481 prot_P33121 [extracellular] + pmet_HMR_2994 [endoplasmic reticulum] → ATP [endoplasmic reticulum] + CoA [endoplasmic reticulum] + dihomo-gamma-linolenate [endoplasmic reticulum]. (No4), no gene assigned.
- 0.000231481 prot_Q9UKU0 [extracellular] + pmet_HMR_2994 [endoplasmic reticulum] → ATP [endoplasmic reticulum] + CoA [endoplasmic reticulum] + dihomo-gamma-linolenate [endoplasmic reticulum]. (No5), no gene assigned.
- 0.000231481 prot_Q9ULC5 [extracellular] + pmet_HMR_2994 [endoplasmic reticulum] → ATP [endoplasmic reticulum] + CoA [endoplasmic reticulum] + dihomo-gamma-linolenate [endoplasmic reticulum]. (No6), no gene assigned.
- 0.000231481 prot_O60488 [extracellular] + pmet_HMR_2996 [endoplasmic reticulum] → arachidonate [endoplasmic reticulum] + ATP [endoplasmic reticulum] + CoA [endoplasmic reticulum]. (No1), no gene assigned.
- 0.000231481 prot_O95573 [extracellular] + pmet_HMR_2996 [endoplasmic reticulum] → arachidonate [endoplasmic reticulum] + ATP [endoplasmic reticulum] + CoA [endoplasmic reticulum]. (No2), no gene assigned.
- 0.000231481 prot_O14975 [extracellular] + pmet_HMR_2996 [endoplasmic reticulum] → arachidonate [endoplasmic reticulum] + ATP [endoplasmic reticulum] + CoA [endoplasmic reticulum]. (No3), no gene assigned.
- 0.000231481 prot_P33121 [extracellular] + pmet_HMR_2996 [endoplasmic reticulum] → arachidonate [endoplasmic reticulum] + ATP [endoplasmic reticulum] + CoA [endoplasmic reticulum]. (No4), no gene assigned.
- 0.000231481 prot_Q9UKU0 [extracellular] + pmet_HMR_2996 [endoplasmic reticulum] → arachidonate [endoplasmic reticulum] + ATP [endoplasmic reticulum] + CoA [endoplasmic reticulum]. (No5), no gene assigned.
- 0.000231481 prot_Q9ULC5 [extracellular] + pmet_HMR_2996 [endoplasmic reticulum] → arachidonate [endoplasmic reticulum] + ATP [endoplasmic reticulum] + CoA [endoplasmic reticulum]. (No6), no gene assigned.
- 0.000231481 prot_O60488 [extracellular] + pmet_HMR_2998 [endoplasmic reticulum] → adrenic acid [endoplasmic reticulum] + ATP [endoplasmic reticulum] + CoA [endoplasmic reticulum]. (No1), no gene assigned.
- 0.000231481 prot_O95573 [extracellular] + pmet_HMR_2998 [endoplasmic reticulum] → adrenic acid [endoplasmic reticulum] + ATP [endoplasmic reticulum] + CoA [endoplasmic reticulum]. (No2), no gene assigned.
- 0.000231481 prot_O14975 [extracellular] + pmet_HMR_2998 [endoplasmic reticulum] → adrenic acid [endoplasmic reticulum] + ATP [endoplasmic reticulum] + CoA [endoplasmic reticulum]. (No3), no gene assigned.
- 0.000231481 prot_P33121 [extracellular] + pmet_HMR_2998 [endoplasmic reticulum] → adrenic acid [endoplasmic reticulum] + ATP [endoplasmic reticulum] + CoA [endoplasmic reticulum]. (No4), no gene assigned.
- 0.000231481 prot_Q9UKU0 [extracellular] + pmet_HMR_2998 [endoplasmic reticulum] → adrenic acid [endoplasmic reticulum] + ATP [endoplasmic reticulum] + CoA [endoplasmic reticulum]. (No5), no gene assigned.
- 0.000231481 prot_Q9ULC5 [extracellular] + pmet_HMR_2998 [endoplasmic reticulum] → adrenic acid [endoplasmic reticulum] + ATP [endoplasmic reticulum] + CoA [endoplasmic reticulum]. (No6), no gene assigned.
- 0.00957854 prot_O60488 [extracellular] + pmet_HMR_2999 [endoplasmic reticulum] → (9Z,12Z,15Z,18Z)-tetracosatetraenoyl-CoA [endoplasmic reticulum] + AMP [endoplasmic reticulum] + PPi [endoplasmic reticulum]. (No1), no gene assigned.
- 0.00957854 prot_O95573 [extracellular] + pmet_HMR_2999 [endoplasmic reticulum] → (9Z,12Z,15Z,18Z)-tetracosatetraenoyl-CoA [endoplasmic reticulum] + AMP [endoplasmic reticulum] + PPi [endoplasmic reticulum]. (No2), no gene assigned.
- 0.00957854 prot_O14975 [extracellular] + pmet_HMR_2999 [endoplasmic reticulum] → (9Z,12Z,15Z,18Z)-tetracosatetraenoyl-CoA [endoplasmic reticulum] + AMP [endoplasmic reticulum] + PPi [endoplasmic reticulum]. (No3), no gene assigned.
- 0.00957854 prot_P33121 [extracellular] + pmet_HMR_2999 [endoplasmic reticulum] → (9Z,12Z,15Z,18Z)-tetracosatetraenoyl-CoA [endoplasmic reticulum] + AMP [endoplasmic reticulum] + PPi [endoplasmic reticulum]. (No4), no gene assigned.
- 0.00957854 prot_Q9UKU0 [extracellular] + pmet_HMR_2999 [endoplasmic reticulum] → (9Z,12Z,15Z,18Z)-tetracosatetraenoyl-CoA [endoplasmic reticulum] + AMP [endoplasmic reticulum] + PPi [endoplasmic reticulum]. (No5), no gene assigned.
- 0.00957854 prot_Q9ULC5 [extracellular] + pmet_HMR_2999 [endoplasmic reticulum] → (9Z,12Z,15Z,18Z)-tetracosatetraenoyl-CoA [endoplasmic reticulum] + AMP [endoplasmic reticulum] + PPi [endoplasmic reticulum]. (No6), no gene assigned.
- 0.00957854 prot_O60488 [extracellular] + pmet_HMR_3000 [endoplasmic reticulum] → (6Z,9Z,12Z,15Z,18Z)-tetracosapentaenoyl-CoA [endoplasmic reticulum] + AMP [endoplasmic reticulum] + PPi [endoplasmic reticulum]. (No1), no gene assigned.
- 0.00957854 prot_O95573 [extracellular] + pmet_HMR_3000 [endoplasmic reticulum] → (6Z,9Z,12Z,15Z,18Z)-tetracosapentaenoyl-CoA [endoplasmic reticulum] + AMP [endoplasmic reticulum] + PPi [endoplasmic reticulum]. (No2), no gene assigned.
- 0.00957854 prot_O14975 [extracellular] + pmet_HMR_3000 [endoplasmic reticulum] → (6Z,9Z,12Z,15Z,18Z)-tetracosapentaenoyl-CoA [endoplasmic reticulum] + AMP [endoplasmic reticulum] + PPi [endoplasmic reticulum]. (No3), no gene assigned.
- 0.00957854 prot_P33121 [extracellular] + pmet_HMR_3000 [endoplasmic reticulum] → (6Z,9Z,12Z,15Z,18Z)-tetracosapentaenoyl-CoA [endoplasmic reticulum] + AMP [endoplasmic reticulum] + PPi [endoplasmic reticulum]. (No4), no gene assigned.
- 0.00957854 prot_Q9UKU0 [extracellular] + pmet_HMR_3000 [endoplasmic reticulum] → (6Z,9Z,12Z,15Z,18Z)-tetracosapentaenoyl-CoA [endoplasmic reticulum] + AMP [endoplasmic reticulum] + PPi [endoplasmic reticulum]. (No5), no gene assigned.
- 0.00957854 prot_Q9ULC5 [extracellular] + pmet_HMR_3000 [endoplasmic reticulum] → (6Z,9Z,12Z,15Z,18Z)-tetracosapentaenoyl-CoA [endoplasmic reticulum] + AMP [endoplasmic reticulum] + PPi [endoplasmic reticulum]. (No6), no gene assigned.
- 0.00957854 prot_O60488 [extracellular] + pmet_HMR_3001 [endoplasmic reticulum] → (4Z,7Z,10Z,13Z,16Z)-docosapentaenoyl-CoA [endoplasmic reticulum] + AMP [endoplasmic reticulum] + PPi [endoplasmic reticulum]. (No1), no gene assigned.
- 0.00957854 prot_O95573 [extracellular] + pmet_HMR_3001 [endoplasmic reticulum] → (4Z,7Z,10Z,13Z,16Z)-docosapentaenoyl-CoA [endoplasmic reticulum] + AMP [endoplasmic reticulum] + PPi [endoplasmic reticulum]. (No2), no gene assigned.
- 0.00957854 prot_O14975 [extracellular] + pmet_HMR_3001 [endoplasmic reticulum] → (4Z,7Z,10Z,13Z,16Z)-docosapentaenoyl-CoA [endoplasmic reticulum] + AMP [endoplasmic reticulum] + PPi [endoplasmic reticulum]. (No3), no gene assigned.
- 0.00957854 prot_P33121 [extracellular] + pmet_HMR_3001 [endoplasmic reticulum] → (4Z,7Z,10Z,13Z,16Z)-docosapentaenoyl-CoA [endoplasmic reticulum] + AMP [endoplasmic reticulum] + PPi [endoplasmic reticulum]. (No4), no gene assigned.
- 0.00957854 prot_Q9UKU0 [extracellular] + pmet_HMR_3001 [endoplasmic reticulum] → (4Z,7Z,10Z,13Z,16Z)-docosapentaenoyl-CoA [endoplasmic reticulum] + AMP [endoplasmic reticulum] + PPi [endoplasmic reticulum]. (No5), no gene assigned.
- 0.00957854 prot_Q9ULC5 [extracellular] + pmet_HMR_3001 [endoplasmic reticulum] → (4Z,7Z,10Z,13Z,16Z)-docosapentaenoyl-CoA [endoplasmic reticulum] + AMP [endoplasmic reticulum] + PPi [endoplasmic reticulum]. (No6), no gene assigned.
- 0.00957854 prot_O60488 [extracellular] + pmet_HMR_3002 [endoplasmic reticulum] → (11Z,14Z)-eicosadienoyl-CoA [endoplasmic reticulum] + AMP [endoplasmic reticulum] + PPi [endoplasmic reticulum]. (No1), no gene assigned.
- 0.00957854 prot_O95573 [extracellular] + pmet_HMR_3002 [endoplasmic reticulum] → (11Z,14Z)-eicosadienoyl-CoA [endoplasmic reticulum] + AMP [endoplasmic reticulum] + PPi [endoplasmic reticulum]. (No2), no gene assigned.
- 0.00957854 prot_O14975 [extracellular] + pmet_HMR_3002 [endoplasmic reticulum] → (11Z,14Z)-eicosadienoyl-CoA [endoplasmic reticulum] + AMP [endoplasmic reticulum] + PPi [endoplasmic reticulum]. (No3), no gene assigned.
- 0.00957854 prot_P33121 [extracellular] + pmet_HMR_3002 [endoplasmic reticulum] → (11Z,14Z)-eicosadienoyl-CoA [endoplasmic reticulum] + AMP [endoplasmic reticulum] + PPi [endoplasmic reticulum]. (No4), no gene assigned.
- 0.00957854 prot_Q9UKU0 [extracellular] + pmet_HMR_3002 [endoplasmic reticulum] → (11Z,14Z)-eicosadienoyl-CoA [endoplasmic reticulum] + AMP [endoplasmic reticulum] + PPi [endoplasmic reticulum]. (No5), no gene assigned.
- 0.00957854 prot_Q9ULC5 [extracellular] + pmet_HMR_3002 [endoplasmic reticulum] → (11Z,14Z)-eicosadienoyl-CoA [endoplasmic reticulum] + AMP [endoplasmic reticulum] + PPi [endoplasmic reticulum]. (No6), no gene assigned.
- 0.00957854 prot_O60488 [extracellular] + pmet_HMR_3003 [endoplasmic reticulum] → (13Z,16Z)-docosadienoyl-CoA [endoplasmic reticulum] + AMP [endoplasmic reticulum] + PPi [endoplasmic reticulum]. (No1), no gene assigned.
- 0.00957854 prot_O95573 [extracellular] + pmet_HMR_3003 [endoplasmic reticulum] → (13Z,16Z)-docosadienoyl-CoA [endoplasmic reticulum] + AMP [endoplasmic reticulum] + PPi [endoplasmic reticulum]. (No2), no gene assigned.
- 0.00957854 prot_O14975 [extracellular] + pmet_HMR_3003 [endoplasmic reticulum] → (13Z,16Z)-docosadienoyl-CoA [endoplasmic reticulum] + AMP [endoplasmic reticulum] + PPi [endoplasmic reticulum]. (No3), no gene assigned.
- 0.00957854 prot_P33121 [extracellular] + pmet_HMR_3003 [endoplasmic reticulum] → (13Z,16Z)-docosadienoyl-CoA [endoplasmic reticulum] + AMP [endoplasmic reticulum] + PPi [endoplasmic reticulum]. (No4), no gene assigned.
- 0.00957854 prot_Q9UKU0 [extracellular] + pmet_HMR_3003 [endoplasmic reticulum] → (13Z,16Z)-docosadienoyl-CoA [endoplasmic reticulum] + AMP [endoplasmic reticulum] + PPi [endoplasmic reticulum]. (No5), no gene assigned.
- 0.00957854 prot_Q9ULC5 [extracellular] + pmet_HMR_3003 [endoplasmic reticulum] → (13Z,16Z)-docosadienoyl-CoA [endoplasmic reticulum] + AMP [endoplasmic reticulum] + PPi [endoplasmic reticulum]. (No6), no gene assigned.
- 0.00957854 prot_O14975 [extracellular] + pmet_HMR_1065 [cytosol] → 9,10-epoxy-(6Z,12Z)-octadecadienoic acid [cytosol] + acetyl-CoA [cytosol] + AMP [cytosol] + H2O2 [cytosol] + NADH [cytosol] + PPi [cytosol]. (No13), no gene assigned.
- 0.00957854 prot_O14975 [extracellular] + pmet_HMR_1067 [cytosol] → 5,6-epoxy-(8Z)-tetradecenoic acid [cytosol] + acetyl-CoA [cytosol] + AMP [cytosol] + H2O2 [cytosol] + NADH [cytosol] + PPi [cytosol]. (No13), no gene assigned.
- 0.00957854 prot_O14975 [extracellular] + pmet_HMR_1068 [cytosol] → 12,13-epoxy-(6Z,9Z)-octadecadienoic acid [cytosol] + acetyl-CoA [cytosol] + AMP [cytosol] + H2O2 [cytosol] + NADH [cytosol] + PPi [cytosol]. (No13), no gene assigned.
- 0.00957854 prot_O14975 [extracellular] + pmet_HMR_1070 [cytosol] → 8,9-epoxy-(5Z)-tetradecenoic acid [cytosol] + acetyl-CoA [cytosol] + AMP [cytosol] + H2O2 [cytosol] + NADH [cytosol] + PPi [cytosol]. (No13), no gene assigned.
- 0.000606502 prot_Q9HBI6 [extracellular] + pmet_HMR_1149 [cytosol] → 6,7-dihydro-5-oxo-LTB4 [cytosol] + NADP+ [cytosol]. (No7), no gene assigned.
- 0.000606502 prot_Q9HBI6 [extracellular] + pmet_HMR_1150 [mitochondria] → 6,7-dihydro-5-oxo-LTB4 [mitochondria] + NADP+ [mitochondria]. (No7), no gene assigned.
- 0.000606502 prot_Q9HBI6 [extracellular] + pmet_HMR_1151 [endoplasmic reticulum] → 6,7-dihydro-5-oxo-LTB4 [endoplasmic reticulum] + NADP+ [endoplasmic reticulum]. (No7), no gene assigned.
- 0.000606502 prot_Q9HBI6 [extracellular] + pmet_HMR_1152 [peroxisome] → 6,7-dihydro-5-oxo-LTB4 [peroxisome] + NADP+ [peroxisome]. (No7), no gene assigned.
- 0.000606502 prot_Q9HBI6 [extracellular] + pmet_HMR_1153 [cytosol] → 6,7-dihydro-LTB4 [cytosol] + NADP+ [cytosol]. (No7), no gene assigned.
- 0.000606502 prot_Q9HBI6 [extracellular] + pmet_HMR_1154 [mitochondria] → 6,7-dihydro-LTB4 [mitochondria] + NADP+ [mitochondria]. (No7), no gene assigned.
- 0.000606502 prot_Q9HBI6 [extracellular] + pmet_HMR_1155 [endoplasmic reticulum] → 6,7-dihydro-LTB4 [endoplasmic reticulum] + NADP+ [endoplasmic reticulum]. (No7), no gene assigned.
- 0.000606502 prot_Q9HBI6 [extracellular] + pmet_HMR_1156 [peroxisome] → 6,7-dihydro-LTB4 [peroxisome] + NADP+ [peroxisome]. (No7), no gene assigned.
- 0.000231481 prot_O60488 [extracellular] + pmet_HMR_1157 [cytosol] → 6,7-dihydro-5-oxo-LTB4 [cytosol] + ATP [cytosol] + CoA [cytosol]. (No1), no gene assigned.
- 0.000231481 prot_O95573 [extracellular] + pmet_HMR_1157 [cytosol] → 6,7-dihydro-5-oxo-LTB4 [cytosol] + ATP [cytosol] + CoA [cytosol]. (No2), no gene assigned.
- 0.000231481 prot_O14975 [extracellular] + pmet_HMR_1157 [cytosol] → 6,7-dihydro-5-oxo-LTB4 [cytosol] + ATP [cytosol] + CoA [cytosol]. (No3), no gene assigned.
- 0.000231481 prot_P33121 [extracellular] + pmet_HMR_1157 [cytosol] → 6,7-dihydro-5-oxo-LTB4 [cytosol] + ATP [cytosol] + CoA [cytosol]. (No4), no gene assigned.
- 0.000231481 prot_Q9UKU0 [extracellular] + pmet_HMR_1157 [cytosol] → 6,7-dihydro-5-oxo-LTB4 [cytosol] + ATP [cytosol] + CoA [cytosol]. (No5), no gene assigned.
- 0.000231481 prot_Q9ULC5 [extracellular] + pmet_HMR_1157 [cytosol] → 6,7-dihydro-5-oxo-LTB4 [cytosol] + ATP [cytosol] + CoA [cytosol]. (No6), no gene assigned.
- 0.000231481 prot_O60488 [extracellular] + pmet_HMR_1158 [mitochondria] → 6,7-dihydro-5-oxo-LTB4 [mitochondria] + ATP [mitochondria] + CoA [mitochondria]. (No1), no gene assigned.
- 0.000231481 prot_O95573 [extracellular] + pmet_HMR_1158 [mitochondria] → 6,7-dihydro-5-oxo-LTB4 [mitochondria] + ATP [mitochondria] + CoA [mitochondria]. (No2), no gene assigned.
- 0.000231481 prot_O14975 [extracellular] + pmet_HMR_1158 [mitochondria] → 6,7-dihydro-5-oxo-LTB4 [mitochondria] + ATP [mitochondria] + CoA [mitochondria]. (No3), no gene assigned.
- 0.000231481 prot_P33121 [extracellular] + pmet_HMR_1158 [mitochondria] → 6,7-dihydro-5-oxo-LTB4 [mitochondria] + ATP [mitochondria] + CoA [mitochondria]. (No4), no gene assigned.
- 0.000231481 prot_Q9UKU0 [extracellular] + pmet_HMR_1158 [mitochondria] → 6,7-dihydro-5-oxo-LTB4 [mitochondria] + ATP [mitochondria] + CoA [mitochondria]. (No5), no gene assigned.
- 0.000231481 prot_Q9ULC5 [extracellular] + pmet_HMR_1158 [mitochondria] → 6,7-dihydro-5-oxo-LTB4 [mitochondria] + ATP [mitochondria] + CoA [mitochondria]. (No6), no gene assigned.
- 0.000231481 prot_O60488 [extracellular] + pmet_HMR_1159 [endoplasmic reticulum] → 6,7-dihydro-5-oxo-LTB4 [endoplasmic reticulum] + ATP [endoplasmic reticulum] + CoA [endoplasmic reticulum]. (No1), no gene assigned.
- 0.000231481 prot_O95573 [extracellular] + pmet_HMR_1159 [endoplasmic reticulum] → 6,7-dihydro-5-oxo-LTB4 [endoplasmic reticulum] + ATP [endoplasmic reticulum] + CoA [endoplasmic reticulum]. (No2), no gene assigned.
- 0.000231481 prot_O14975 [extracellular] + pmet_HMR_1159 [endoplasmic reticulum] → 6,7-dihydro-5-oxo-LTB4 [endoplasmic reticulum] + ATP [endoplasmic reticulum] + CoA [endoplasmic reticulum]. (No3), no gene assigned.
- 0.000231481 prot_P33121 [extracellular] + pmet_HMR_1159 [endoplasmic reticulum] → 6,7-dihydro-5-oxo-LTB4 [endoplasmic reticulum] + ATP [endoplasmic reticulum] + CoA [endoplasmic reticulum]. (No4), no gene assigned.
- 0.000231481 prot_Q9UKU0 [extracellular] + pmet_HMR_1159 [endoplasmic reticulum] → 6,7-dihydro-5-oxo-LTB4 [endoplasmic reticulum] + ATP [endoplasmic reticulum] + CoA [endoplasmic reticulum]. (No5), no gene assigned.
- 0.000231481 prot_Q9ULC5 [extracellular] + pmet_HMR_1159 [endoplasmic reticulum] → 6,7-dihydro-5-oxo-LTB4 [endoplasmic reticulum] + ATP [endoplasmic reticulum] + CoA [endoplasmic reticulum]. (No6), no gene assigned.
- 0.000231481 prot_O60488 [extracellular] + pmet_HMR_1160 [peroxisome] → 6,7-dihydro-5-oxo-LTB4 [peroxisome] + ATP [peroxisome] + CoA [peroxisome]. (No1), no gene assigned.
- 0.000231481 prot_O95573 [extracellular] + pmet_HMR_1160 [peroxisome] → 6,7-dihydro-5-oxo-LTB4 [peroxisome] + ATP [peroxisome] + CoA [peroxisome]. (No2), no gene assigned.
- 0.000231481 prot_O14975 [extracellular] + pmet_HMR_1160 [peroxisome] → 6,7-dihydro-5-oxo-LTB4 [peroxisome] + ATP [peroxisome] + CoA [peroxisome]. (No3), no gene assigned.
- 0.000231481 prot_P33121 [extracellular] + pmet_HMR_1160 [peroxisome] → 6,7-dihydro-5-oxo-LTB4 [peroxisome] + ATP [peroxisome] + CoA [peroxisome]. (No4), no gene assigned.
- 0.000231481 prot_Q9UKU0 [extracellular] + pmet_HMR_1160 [peroxisome] → 6,7-dihydro-5-oxo-LTB4 [peroxisome] + ATP [peroxisome] + CoA [peroxisome]. (No5), no gene assigned.
- 0.000231481 prot_Q9ULC5 [extracellular] + pmet_HMR_1160 [peroxisome] → 6,7-dihydro-5-oxo-LTB4 [peroxisome] + ATP [peroxisome] + CoA [peroxisome]. (No6), no gene assigned.
- 0.000606502 prot_Q9HBI6 [extracellular] + pmet_HMR_1193 [cytosol] → 6,7-dihydro-5-oxo-12-epi-LTB4 [cytosol] + NADP+ [cytosol]. (No7), no gene assigned.
- 0.000606502 prot_Q9HBI6 [extracellular] + pmet_HMR_1194 [mitochondria] → 6,7-dihydro-5-oxo-12-epi-LTB4 [mitochondria] + NADP+ [mitochondria]. (No7), no gene assigned.
- 0.000606502 prot_Q9HBI6 [extracellular] + pmet_HMR_1195 [endoplasmic reticulum] → 6,7-dihydro-5-oxo-12-epi-LTB4 [endoplasmic reticulum] + NADP+ [endoplasmic reticulum]. (No7), no gene assigned.
- 0.000606502 prot_Q9HBI6 [extracellular] + pmet_HMR_1196 [peroxisome] → 6,7-dihydro-5-oxo-12-epi-LTB4 [peroxisome] + NADP+ [peroxisome]. (No7), no gene assigned.
- 0.000231481 prot_O60488 [extracellular] + pmet_HMR_1200 [cytosol] → 6,7-dihydro-5-oxo-12-epi-LTB4 [cytosol] + ATP [cytosol] + CoA [cytosol]. (No1), no gene assigned.
- 0.000231481 prot_O95573 [extracellular] + pmet_HMR_1200 [cytosol] → 6,7-dihydro-5-oxo-12-epi-LTB4 [cytosol] + ATP [cytosol] + CoA [cytosol]. (No2), no gene assigned.
- 0.000231481 prot_O14975 [extracellular] + pmet_HMR_1200 [cytosol] → 6,7-dihydro-5-oxo-12-epi-LTB4 [cytosol] + ATP [cytosol] + CoA [cytosol]. (No3), no gene assigned.
- 0.000231481 prot_P33121 [extracellular] + pmet_HMR_1200 [cytosol] → 6,7-dihydro-5-oxo-12-epi-LTB4 [cytosol] + ATP [cytosol] + CoA [cytosol]. (No4), no gene assigned.
- 0.000231481 prot_Q9UKU0 [extracellular] + pmet_HMR_1200 [cytosol] → 6,7-dihydro-5-oxo-12-epi-LTB4 [cytosol] + ATP [cytosol] + CoA [cytosol]. (No5), no gene assigned.
- 0.000231481 prot_Q9ULC5 [extracellular] + pmet_HMR_1200 [cytosol] → 6,7-dihydro-5-oxo-12-epi-LTB4 [cytosol] + ATP [cytosol] + CoA [cytosol]. (No6), no gene assigned.
- 0.000231481 prot_O60488 [extracellular] + pmet_HMR_1201 [mitochondria] → 6,7-dihydro-5-oxo-12-epi-LTB4 [mitochondria] + ATP [mitochondria] + CoA [mitochondria]. (No1), no gene assigned.
- 0.000231481 prot_O95573 [extracellular] + pmet_HMR_1201 [mitochondria] → 6,7-dihydro-5-oxo-12-epi-LTB4 [mitochondria] + ATP [mitochondria] + CoA [mitochondria]. (No2), no gene assigned.
- 0.000231481 prot_O14975 [extracellular] + pmet_HMR_1201 [mitochondria] → 6,7-dihydro-5-oxo-12-epi-LTB4 [mitochondria] + ATP [mitochondria] + CoA [mitochondria]. (No3), no gene assigned.
- 0.000231481 prot_P33121 [extracellular] + pmet_HMR_1201 [mitochondria] → 6,7-dihydro-5-oxo-12-epi-LTB4 [mitochondria] + ATP [mitochondria] + CoA [mitochondria]. (No4), no gene assigned.
- 0.000231481 prot_Q9UKU0 [extracellular] + pmet_HMR_1201 [mitochondria] → 6,7-dihydro-5-oxo-12-epi-LTB4 [mitochondria] + ATP [mitochondria] + CoA [mitochondria]. (No5), no gene assigned.
- 0.000231481 prot_Q9ULC5 [extracellular] + pmet_HMR_1201 [mitochondria] → 6,7-dihydro-5-oxo-12-epi-LTB4 [mitochondria] + ATP [mitochondria] + CoA [mitochondria]. (No6), no gene assigned.
- 0.000231481 prot_O60488 [extracellular] + pmet_HMR_1202 [endoplasmic reticulum] → 6,7-dihydro-5-oxo-12-epi-LTB4 [endoplasmic reticulum] + ATP [endoplasmic reticulum] + CoA [endoplasmic reticulum]. (No1), no gene assigned.
- 0.000231481 prot_O95573 [extracellular] + pmet_HMR_1202 [endoplasmic reticulum] → 6,7-dihydro-5-oxo-12-epi-LTB4 [endoplasmic reticulum] + ATP [endoplasmic reticulum] + CoA [endoplasmic reticulum]. (No2), no gene assigned.
- 0.000231481 prot_O14975 [extracellular] + pmet_HMR_1202 [endoplasmic reticulum] → 6,7-dihydro-5-oxo-12-epi-LTB4 [endoplasmic reticulum] + ATP [endoplasmic reticulum] + CoA [endoplasmic reticulum]. (No3), no gene assigned.
- 0.000231481 prot_P33121 [extracellular] + pmet_HMR_1202 [endoplasmic reticulum] → 6,7-dihydro-5-oxo-12-epi-LTB4 [endoplasmic reticulum] + ATP [endoplasmic reticulum] + CoA [endoplasmic reticulum]. (No4), no gene assigned.
- 0.000231481 prot_Q9UKU0 [extracellular] + pmet_HMR_1202 [endoplasmic reticulum] → 6,7-dihydro-5-oxo-12-epi-LTB4 [endoplasmic reticulum] + ATP [endoplasmic reticulum] + CoA [endoplasmic reticulum]. (No5), no gene assigned.
- 0.000231481 prot_Q9ULC5 [extracellular] + pmet_HMR_1202 [endoplasmic reticulum] → 6,7-dihydro-5-oxo-12-epi-LTB4 [endoplasmic reticulum] + ATP [endoplasmic reticulum] + CoA [endoplasmic reticulum]. (No6), no gene assigned.
- 0.000231481 prot_O60488 [extracellular] + pmet_HMR_1203 [peroxisome] → 6,7-dihydro-5-oxo-12-epi-LTB4 [peroxisome] + ATP [peroxisome] + CoA [peroxisome]. (No1), no gene assigned.
- 0.000231481 prot_O95573 [extracellular] + pmet_HMR_1203 [peroxisome] → 6,7-dihydro-5-oxo-12-epi-LTB4 [peroxisome] + ATP [peroxisome] + CoA [peroxisome]. (No2), no gene assigned.
- 0.000231481 prot_O14975 [extracellular] + pmet_HMR_1203 [peroxisome] → 6,7-dihydro-5-oxo-12-epi-LTB4 [peroxisome] + ATP [peroxisome] + CoA [peroxisome]. (No3), no gene assigned.
- 0.000231481 prot_P33121 [extracellular] + pmet_HMR_1203 [peroxisome] → 6,7-dihydro-5-oxo-12-epi-LTB4 [peroxisome] + ATP [peroxisome] + CoA [peroxisome]. (No4), no gene assigned.
- 0.000231481 prot_Q9UKU0 [extracellular] + pmet_HMR_1203 [peroxisome] → 6,7-dihydro-5-oxo-12-epi-LTB4 [peroxisome] + ATP [peroxisome] + CoA [peroxisome]. (No5), no gene assigned.
- 0.000231481 prot_Q9ULC5 [extracellular] + pmet_HMR_1203 [peroxisome] → 6,7-dihydro-5-oxo-12-epi-LTB4 [peroxisome] + ATP [peroxisome] + CoA [peroxisome]. (No6), no gene assigned.
- 0.000606502 prot_Q9HBI6 [extracellular] + pmet_HMR_1234 [cytosol] → 20-OH-10,11-dihydro-LTB4 [cytosol] + H2O [cytosol] + NADP+ [cytosol]. (No1), no gene assigned.
- 0.000606502 prot_Q9HBI6 [extracellular] + pmet_HMR_1235 [endoplasmic reticulum] → 20-OH-10,11-dihydro-LTB4 [endoplasmic reticulum] + H2O [endoplasmic reticulum] + NADP+ [endoplasmic reticulum]. (No1), no gene assigned.
- 0.000606502 prot_Q9HBI6 [extracellular] + pmet_HMR_1236 [cytosol] → 10,11-dihydro-20-dihydroxy-LTB4 [cytosol] + H2O [cytosol] + NADP+ [cytosol]. (No1), no gene assigned.
- 0.000606502 prot_Q9HBI6 [extracellular] + pmet_HMR_1237 [endoplasmic reticulum] → 10,11-dihydro-20-dihydroxy-LTB4 [endoplasmic reticulum] + H2O [endoplasmic reticulum] + NADP+ [endoplasmic reticulum]. (No1), no gene assigned.
- 0.000606502 prot_Q9HBI6 [extracellular] + pmet_HMR_1238 [cytosol] → 10,11-dihydro-20-trihydroxy-LTB4 [cytosol] + H2O [cytosol] + NADP+ [cytosol]. (No1), no gene assigned.
- 0.000606502 prot_Q9HBI6 [extracellular] + pmet_HMR_1239 [endoplasmic reticulum] → 10,11-dihydro-20-trihydroxy-LTB4 [endoplasmic reticulum] + H2O [endoplasmic reticulum] + NADP+ [endoplasmic reticulum]. (No1), no gene assigned.
- 0.00957854 prot_O60488 [extracellular] + pmet_HMR_1248 [cytosol] → 20-CoA-20-oxo-LTB4 [cytosol] + AMP [cytosol] + PPi [cytosol]. (No1), no gene assigned.
- 0.00957854 prot_O95573 [extracellular] + pmet_HMR_1248 [cytosol] → 20-CoA-20-oxo-LTB4 [cytosol] + AMP [cytosol] + PPi [cytosol]. (No2), no gene assigned.
- 0.00957854 prot_O14975 [extracellular] + pmet_HMR_1248 [cytosol] → 20-CoA-20-oxo-LTB4 [cytosol] + AMP [cytosol] + PPi [cytosol]. (No3), no gene assigned.
- 0.00957854 prot_P33121 [extracellular] + pmet_HMR_1248 [cytosol] → 20-CoA-20-oxo-LTB4 [cytosol] + AMP [cytosol] + PPi [cytosol]. (No4), no gene assigned.
- 0.00957854 prot_Q9UKU0 [extracellular] + pmet_HMR_1248 [cytosol] → 20-CoA-20-oxo-LTB4 [cytosol] + AMP [cytosol] + PPi [cytosol]. (No5), no gene assigned.
- 0.00957854 prot_Q9ULC5 [extracellular] + pmet_HMR_1248 [cytosol] → 20-CoA-20-oxo-LTB4 [cytosol] + AMP [cytosol] + PPi [cytosol]. (No6), no gene assigned.
- 0.00957854 prot_O60488 [extracellular] + pmet_HMR_1249 [mitochondria] → 20-CoA-20-oxo-LTB4 [mitochondria] + AMP [mitochondria] + PPi [mitochondria]. (No1), no gene assigned.
- 0.00957854 prot_O95573 [extracellular] + pmet_HMR_1249 [mitochondria] → 20-CoA-20-oxo-LTB4 [mitochondria] + AMP [mitochondria] + PPi [mitochondria]. (No2), no gene assigned.
- 0.00957854 prot_O14975 [extracellular] + pmet_HMR_1249 [mitochondria] → 20-CoA-20-oxo-LTB4 [mitochondria] + AMP [mitochondria] + PPi [mitochondria]. (No3), no gene assigned.
- 0.00957854 prot_P33121 [extracellular] + pmet_HMR_1249 [mitochondria] → 20-CoA-20-oxo-LTB4 [mitochondria] + AMP [mitochondria] + PPi [mitochondria]. (No4), no gene assigned.
- 0.00957854 prot_Q9UKU0 [extracellular] + pmet_HMR_1249 [mitochondria] → 20-CoA-20-oxo-LTB4 [mitochondria] + AMP [mitochondria] + PPi [mitochondria]. (No5), no gene assigned.
- 0.00957854 prot_Q9ULC5 [extracellular] + pmet_HMR_1249 [mitochondria] → 20-CoA-20-oxo-LTB4 [mitochondria] + AMP [mitochondria] + PPi [mitochondria]. (No6), no gene assigned.
- 0.00957854 prot_O60488 [extracellular] + pmet_HMR_1250 [endoplasmic reticulum] → 20-CoA-20-oxo-LTB4 [endoplasmic reticulum] + AMP [endoplasmic reticulum] + PPi [endoplasmic reticulum]. (No1), no gene assigned.
- 0.00957854 prot_O95573 [extracellular] + pmet_HMR_1250 [endoplasmic reticulum] → 20-CoA-20-oxo-LTB4 [endoplasmic reticulum] + AMP [endoplasmic reticulum] + PPi [endoplasmic reticulum]. (No2), no gene assigned.
- 0.00957854 prot_O14975 [extracellular] + pmet_HMR_1250 [endoplasmic reticulum] → 20-CoA-20-oxo-LTB4 [endoplasmic reticulum] + AMP [endoplasmic reticulum] + PPi [endoplasmic reticulum]. (No3), no gene assigned.
- 0.00957854 prot_P33121 [extracellular] + pmet_HMR_1250 [endoplasmic reticulum] → 20-CoA-20-oxo-LTB4 [endoplasmic reticulum] + AMP [endoplasmic reticulum] + PPi [endoplasmic reticulum]. (No4), no gene assigned.
- 0.00957854 prot_Q9UKU0 [extracellular] + pmet_HMR_1250 [endoplasmic reticulum] → 20-CoA-20-oxo-LTB4 [endoplasmic reticulum] + AMP [endoplasmic reticulum] + PPi [endoplasmic reticulum]. (No5), no gene assigned.
- 0.00957854 prot_Q9ULC5 [extracellular] + pmet_HMR_1250 [endoplasmic reticulum] → 20-CoA-20-oxo-LTB4 [endoplasmic reticulum] + AMP [endoplasmic reticulum] + PPi [endoplasmic reticulum]. (No6), no gene assigned.
- 0.00957854 prot_O60488 [extracellular] + pmet_HMR_1251 [peroxisome] → 20-CoA-20-oxo-LTB4 [peroxisome] + AMP [peroxisome] + PPi [peroxisome]. (No1), no gene assigned.
- 0.00957854 prot_O95573 [extracellular] + pmet_HMR_1251 [peroxisome] → 20-CoA-20-oxo-LTB4 [peroxisome] + AMP [peroxisome] + PPi [peroxisome]. (No2), no gene assigned.
- 0.00957854 prot_O14975 [extracellular] + pmet_HMR_1251 [peroxisome] → 20-CoA-20-oxo-LTB4 [peroxisome] + AMP [peroxisome] + PPi [peroxisome]. (No3), no gene assigned.
- 0.00957854 prot_P33121 [extracellular] + pmet_HMR_1251 [peroxisome] → 20-CoA-20-oxo-LTB4 [peroxisome] + AMP [peroxisome] + PPi [peroxisome]. (No4), no gene assigned.
- 0.00957854 prot_Q9UKU0 [extracellular] + pmet_HMR_1251 [peroxisome] → 20-CoA-20-oxo-LTB4 [peroxisome] + AMP [peroxisome] + PPi [peroxisome]. (No5), no gene assigned.
- 0.00957854 prot_Q9ULC5 [extracellular] + pmet_HMR_1251 [peroxisome] → 20-CoA-20-oxo-LTB4 [peroxisome] + AMP [peroxisome] + PPi [peroxisome]. (No6), no gene assigned.
- 0.000231481 prot_O60488 [extracellular] + pmet_HMR_1263 [cytosol] → 10,11-dihydro-LTB4 [cytosol] + ATP [cytosol] + CoA [cytosol]. (No1), no gene assigned.
- 0.000231481 prot_O95573 [extracellular] + pmet_HMR_1263 [cytosol] → 10,11-dihydro-LTB4 [cytosol] + ATP [cytosol] + CoA [cytosol]. (No2), no gene assigned.
- 0.000231481 prot_O14975 [extracellular] + pmet_HMR_1263 [cytosol] → 10,11-dihydro-LTB4 [cytosol] + ATP [cytosol] + CoA [cytosol]. (No3), no gene assigned.
- 0.000231481 prot_P33121 [extracellular] + pmet_HMR_1263 [cytosol] → 10,11-dihydro-LTB4 [cytosol] + ATP [cytosol] + CoA [cytosol]. (No4), no gene assigned.
- 0.000231481 prot_Q9UKU0 [extracellular] + pmet_HMR_1263 [cytosol] → 10,11-dihydro-LTB4 [cytosol] + ATP [cytosol] + CoA [cytosol]. (No5), no gene assigned.
- 0.000231481 prot_Q9ULC5 [extracellular] + pmet_HMR_1263 [cytosol] → 10,11-dihydro-LTB4 [cytosol] + ATP [cytosol] + CoA [cytosol]. (No6), no gene assigned.
- 0.000231481 prot_O60488 [extracellular] + pmet_HMR_1264 [mitochondria] → 10,11-dihydro-LTB4 [mitochondria] + ATP [mitochondria] + CoA [mitochondria]. (No1), no gene assigned.
- 0.000231481 prot_O95573 [extracellular] + pmet_HMR_1264 [mitochondria] → 10,11-dihydro-LTB4 [mitochondria] + ATP [mitochondria] + CoA [mitochondria]. (No2), no gene assigned.
- 0.000231481 prot_O14975 [extracellular] + pmet_HMR_1264 [mitochondria] → 10,11-dihydro-LTB4 [mitochondria] + ATP [mitochondria] + CoA [mitochondria]. (No3), no gene assigned.
- 0.000231481 prot_P33121 [extracellular] + pmet_HMR_1264 [mitochondria] → 10,11-dihydro-LTB4 [mitochondria] + ATP [mitochondria] + CoA [mitochondria]. (No4), no gene assigned.
- 0.000231481 prot_Q9UKU0 [extracellular] + pmet_HMR_1264 [mitochondria] → 10,11-dihydro-LTB4 [mitochondria] + ATP [mitochondria] + CoA [mitochondria]. (No5), no gene assigned.
- 0.000231481 prot_Q9ULC5 [extracellular] + pmet_HMR_1264 [mitochondria] → 10,11-dihydro-LTB4 [mitochondria] + ATP [mitochondria] + CoA [mitochondria]. (No6), no gene assigned.
- 0.000231481 prot_O60488 [extracellular] + pmet_HMR_1265 [endoplasmic reticulum] → 10,11-dihydro-LTB4 [endoplasmic reticulum] + ATP [endoplasmic reticulum] + CoA [endoplasmic reticulum]. (No1), no gene assigned.
- 0.000231481 prot_O95573 [extracellular] + pmet_HMR_1265 [endoplasmic reticulum] → 10,11-dihydro-LTB4 [endoplasmic reticulum] + ATP [endoplasmic reticulum] + CoA [endoplasmic reticulum]. (No2), no gene assigned.
- 0.000231481 prot_O14975 [extracellular] + pmet_HMR_1265 [endoplasmic reticulum] → 10,11-dihydro-LTB4 [endoplasmic reticulum] + ATP [endoplasmic reticulum] + CoA [endoplasmic reticulum]. (No3), no gene assigned.
- 0.000231481 prot_P33121 [extracellular] + pmet_HMR_1265 [endoplasmic reticulum] → 10,11-dihydro-LTB4 [endoplasmic reticulum] + ATP [endoplasmic reticulum] + CoA [endoplasmic reticulum]. (No4), no gene assigned.
- 0.000231481 prot_Q9UKU0 [extracellular] + pmet_HMR_1265 [endoplasmic reticulum] → 10,11-dihydro-LTB4 [endoplasmic reticulum] + ATP [endoplasmic reticulum] + CoA [endoplasmic reticulum]. (No5), no gene assigned.
- 0.000231481 prot_Q9ULC5 [extracellular] + pmet_HMR_1265 [endoplasmic reticulum] → 10,11-dihydro-LTB4 [endoplasmic reticulum] + ATP [endoplasmic reticulum] + CoA [endoplasmic reticulum]. (No6), no gene assigned.
- 0.000231481 prot_O60488 [extracellular] + pmet_HMR_1266 [peroxisome] → 10,11-dihydro-LTB4 [peroxisome] + ATP [peroxisome] + CoA [peroxisome]. (No1), no gene assigned.
- 0.000231481 prot_O95573 [extracellular] + pmet_HMR_1266 [peroxisome] → 10,11-dihydro-LTB4 [peroxisome] + ATP [peroxisome] + CoA [peroxisome]. (No2), no gene assigned.
- 0.000231481 prot_O14975 [extracellular] + pmet_HMR_1266 [peroxisome] → 10,11-dihydro-LTB4 [peroxisome] + ATP [peroxisome] + CoA [peroxisome]. (No3), no gene assigned.
- 0.000231481 prot_P33121 [extracellular] + pmet_HMR_1266 [peroxisome] → 10,11-dihydro-LTB4 [peroxisome] + ATP [peroxisome] + CoA [peroxisome]. (No4), no gene assigned.
- 0.000231481 prot_Q9UKU0 [extracellular] + pmet_HMR_1266 [peroxisome] → 10,11-dihydro-LTB4 [peroxisome] + ATP [peroxisome] + CoA [peroxisome]. (No5), no gene assigned.
- 0.000231481 prot_Q9ULC5 [extracellular] + pmet_HMR_1266 [peroxisome] → 10,11-dihydro-LTB4 [peroxisome] + ATP [peroxisome] + CoA [peroxisome]. (No6), no gene assigned.
- 0.000231481 prot_O60488 [extracellular] + pmet_HMR_1290 [peroxisome] → 20-COOH-LTE4 [peroxisome] + ATP [peroxisome] + CoA [peroxisome]. (No1), no gene assigned.
- 0.000231481 prot_O95573 [extracellular] + pmet_HMR_1290 [peroxisome] → 20-COOH-LTE4 [peroxisome] + ATP [peroxisome] + CoA [peroxisome]. (No2), no gene assigned.
- 0.000231481 prot_O14975 [extracellular] + pmet_HMR_1290 [peroxisome] → 20-COOH-LTE4 [peroxisome] + ATP [peroxisome] + CoA [peroxisome]. (No3), no gene assigned.
- 0.000231481 prot_P33121 [extracellular] + pmet_HMR_1290 [peroxisome] → 20-COOH-LTE4 [peroxisome] + ATP [peroxisome] + CoA [peroxisome]. (No4), no gene assigned.
- 0.000231481 prot_Q9UKU0 [extracellular] + pmet_HMR_1290 [peroxisome] → 20-COOH-LTE4 [peroxisome] + ATP [peroxisome] + CoA [peroxisome]. (No5), no gene assigned.
- 0.000231481 prot_Q9ULC5 [extracellular] + pmet_HMR_1290 [peroxisome] → 20-COOH-LTE4 [peroxisome] + ATP [peroxisome] + CoA [peroxisome]. (No6), no gene assigned.
- 8.41751e-07 prot_P49753 [extracellular] + pmet_HMR_0328 [cytosol] → CoA [cytosol] + tricosanoic acid [cytosol]. (No2), no gene assigned.